Genome-scale metabolic model of Rhodotorula toruloides (SysBioChalmers/MESBcourse): Nitrogen metabolism
Organism: Rhodotorula toruloides NP11
4 reactions and 4 genes.

reaction | equation | compartment | EC | gene rule | PMID
r_0470: glutamate dehydrogenase (NAD) | H2O + L-glutamate + NAD -> 2-oxoglutarate + ammonium + H+ + NADH | cytoplasm | 1.4.1.2 | RHTO_07718 | -
r_0471: glutamate dehydrogenase (NADP) | 2-oxoglutarate + ammonium + H+ + NADPH -> H2O + L-glutamate + NADP(+) | cytoplasm | 1.4.1.4 | RHTO_04650 | -
r_0476: glutamine synthetase | ammonium + ATP + L-glutamate -> ADP + H+ + L-glutamine + phosphate | cytoplasm | 6.3.1.2 | RHTO_00673 | -
r_0472: glutamate synthase (NADH2) | 2-oxoglutarate + H+ + L-glutamine + NADH -> 2 L-glutamate + NAD | cytoplasm | 1.4.1.14 | RHTO_00025 | -

Genes: RHTO_07718, RHTO_04650, RHTO_00025, RHTO_00673